L-arginine biosynthesis II (acetyl cycle) in an organism or community that the file does not name
Subsystem of output (mishakula-group/BioEMMA_article), a genome-scale metabolic model of an organism or community that the file does not name. It holds 9 reactions and 13 genes.

- H2O + 2 ATP + L-Glutamine + H2CO3 -> Phosphate + 2 H+ + 2 ADP + L-Glutamate + Carbamoylphosphate in the cytosol. hydrogen-carbonate:L-glutamine amido-ligase (ADP-forming, carbamate-phosphorylating) (EC 6.3.5.5), encoded by BJKHBEAE_01526 and BJKHBEAE_01527. KEGG R00575; MetaNetX MNXR96485.
- L-Glutamate + Acetyl-CoA -> H+ + CoA + N-Acetyl-L-glutamate in the cytosol. Acetyl-CoA:L-glutamate N-acetyltransferase (EC 2.3.1.1), encoded by BJKHBEAE_00868 or BJKHBEAE_03255. KEGG R00259; MetaNetX MNXR95259.
- ATP + N-Acetyl-L-glutamate <-> ADP + n-acetylglutamyl-phosphate in the cytosol. ATP:N-acetyl-L-glutamate 5-phosphotransferase (EC 2.7.2.8), encoded by BJKHBEAE_03254. KEGG R02649; MetaNetX MNXR95256.
- Phosphate + NADP + 2-Acetamido-5-oxopentanoate <-> H+ + NADPH + n-acetylglutamyl-phosphate in the cytosol. N-acetyl-L-glutamate-5-semialdehyde:NADP+ 5-oxidoreductase (phosphrylating) (EC 1.2.1.38), encoded by BJKHBEAE_03253. KEGG R03443; MetaNetX MNXR95530.
- 2-Oxoglutarate + N-Acetylornithine <-> L-Glutamate + 2-Acetamido-5-oxopentanoate in the cytosol. N2-Acetyl-L-ornithine:2-oxoglutarate aminotransferase (EC 2.6.1.11), encoded by BJKHBEAE_00240 or BJKHBEAE_00716 or BJKHBEAE_01881 or BJKHBEAE_02747. KEGG R02283; MetaNetX MNXR95388.
- Carbamoylphosphate + Ornithine -> Phosphate + H+ + Citrulline in the cytosol. Carbamoyl-phosphate:L-ornithine carbamoyltransferase (EC 2.1.3.3), encoded by BJKHBEAE_02785 or BJKHBEAE_04276. KEGG R01398; MetaNetX MNXR102137.
- ATP + L-Aspartate + Citrulline -> PPi + 2 H+ + AMP + L-Argininosuccinate in the cytosol. L-Citrulline:L-aspartate ligase (AMP-forming) (EC 6.3.4.5), encoded by BJKHBEAE_01975. MetaNetX MNXR95949.
- L-Argininosuccinate <-> Fumarate + L-Arginine in the cytosol. 2-(Nomega-L-arginino)succinate arginine-lyase (fumarate-forming) (EC 4.3.2.1), encoded by BJKHBEAE_03255. MetaNetX MNXR95948.
- NH3 + 2 ATP + H2CO3 -> Phosphate + 2 H+ + 2 ADP + Carbamoylphosphate in the cytosol. rxn07456 (EC 6.3.5.5), encoded by BJKHBEAE_01526 and BJKHBEAE_01527. KEGG R07641; MetaNetX MNXR96486.